One subsystem of testModelManipulation (opencobra/cobratoolbox), a genome-scale metabolic model of Escherichia coli str. K-12 substr. MG1655: 169 reactions and 128 genes.

reaction | equation | compartment | EC | gene rule | PMID
2-dehydro-D-gluconate reductase (NADH) | 2-Dehydro-D-gluconate + H+ + Nicotinamide adenine dinucleotide - reduced -> D-Gluconate + Nicotinamide adenine dinucleotide | cytosol | - | ghrB | -
5-dehydro-D-gluconate reductase | D-Gluconate + Nicotinamide adenine dinucleotide phosphate -> 5-Dehydro-D-gluconate + H+ + Nicotinamide adenine dinucleotide phosphate - reduced | cytosol | 1.1.1, 1.1.1.69 | idnO | -
5-dehydro-D-gluconate reductase | 5-Dehydro-D-gluconate + H+ + Nicotinamide adenine dinucleotide phosphate - reduced -> D-Gluconate + Nicotinamide adenine dinucleotide phosphate | cytosol | 1.1.1, 1.1.1.69 | idnO | -
Gluconokinase | ATP C10H12N5O13P3 + D-Gluconate -> 6-Phospho-D-gluconate + ADP C10H12N5O10P2 + H+ | cytosol | 2.7.1.12 | idnK or gntK | -
L-idonate 5-dehydrogenase | 5-Dehydro-D-gluconate + H+ + Nicotinamide adenine dinucleotide - reduced -> idon-L + Nicotinamide adenine dinucleotide | cytosol | 1.1.1.264, 1.1.1.366 | idnD | -
L-idonate 5-dehydrogenase | idon-L + Nicotinamide adenine dinucleotide -> 5-Dehydro-D-gluconate + H+ + Nicotinamide adenine dinucleotide - reduced | cytosol | 1.1.1.264, 1.1.1.366 | idnD | -
L-indonate 5-dehydrogenase (NADP) | 5-Dehydro-D-gluconate + H+ + Nicotinamide adenine dinucleotide phosphate - reduced -> idon-L + Nicotinamide adenine dinucleotide phosphate | cytosol | 1.1.1.264 | idnD | -
2-dehydro-D-gluconate reductase (NADPH) | 2-Dehydro-D-gluconate + H+ + Nicotinamide adenine dinucleotide phosphate - reduced -> D-Gluconate + Nicotinamide adenine dinucleotide phosphate | cytosol | 1.1.1.215 | ghrB | -
3-hydroxycinnamate hydroxylase | 3-hydroxycinnamic acid + H+ + Nicotinamide adenine dinucleotide - reduced + O2 -> 2,3-dihydroxicinnamic acid + H2O + Nicotinamide adenine dinucleotide | cytosol | 1.14.13.127 | mhpA | -
2,3-dihydroxycinnamate 1,2-dioxygenase | 2,3-dihydroxicinnamic acid + O2 -> 2-hydroxy-6-ketononatrienedioate | cytosol | 1.13.11.16 | mhpB | -
2-hydroxy-6-ketononotrienedioate hydrolase | H2O + 2-hydroxy-6-ketononatrienedioate -> Fumarate + 2 H+ + 2-Oxopent-4-enoate | cytosol | 3.7.1.14 | mhpC | -
2-oxopent-4-enoate hydratase | H2O + 2-Oxopent-4-enoate -> 4-Hydroxy-2-oxopentanoate | cytosol | 4.2.1.80 | mhpD | -
4-hydroxy-2-oxopentanoate aldolase | 4-Hydroxy-2-oxopentanoate -> Acetaldehyde + Pyruvate | cytosol | 4.1.2, 4.1.2.n4, 4.1.3.39 | mhpE | -
ACALDi | Acetaldehyde + Coenzyme A + Nicotinamide adenine dinucleotide -> Acetyl-CoA + H+ + Nicotinamide adenine dinucleotide - reduced | cytosol | - | mhpF | -
Acetyl-CoA:acetoacetyl-CoA transferase | Acetoacetate + Acetyl-CoA -> Acetoacetyl-CoA + Acetate | cytosol | 2.8.3.8, 2.8.3.9 | atoD and atoA | -
Acetyl-CoA:butyrate-CoA transferase | Acetyl-CoA + Butyrate (n-C4:0) -> Acetate + Butanoyl-CoA | cytosol | 2.8.3.8 | atoD and atoA | -
Fatty acid oxidation (Butanoyl-CoA ) | Butanoyl-CoA + Flavin adenine dinucleotide oxidized + H2O + Nicotinamide adenine dinucleotide -> Acetoacetyl-CoA + Flavin adenine dinucleotide reduced + H+ + Nicotinamide adenine dinucleotide - reduced | cytosol | - | fadB and fadE | -
Aldehyde dehydrogenase (acetaldehyde, NAD) | Acetaldehyde + H2O + Nicotinamide adenine dinucleotide -> Acetate + 2 H+ + Nicotinamide adenine dinucleotide - reduced | cytosol | 1.2.1.3, 1.2.1.5 | puuC | -
2-dehydro-3-deoxy-6-phosphogalactonate aldolase | Glyceraldehyde 3-phosphate + Pyruvate -> 2-Dehydro-3-deoxy-D-galactonate 6-phosphate | cytosol | 4.1.2.21, 4.1.2.55 | b3692 | -
2-dehydro-3-deoxy-6-phosphogalactonate aldolase | 2-Dehydro-3-deoxy-D-galactonate 6-phosphate -> Glyceraldehyde 3-phosphate + Pyruvate | cytosol | 4.1.2.21, 4.1.2.55 | b3692 | -
Tagatose-bisphosphate aldolase | Dihydroxyacetone phosphate + Glyceraldehyde 3-phosphate -> tagdp-D | cytosol | 4.1.2.40 | (kbaZ and kbaY) or (gatZ and gatY) | -
Tagatose-bisphosphate aldolase | tagdp-D -> Dihydroxyacetone phosphate + Glyceraldehyde 3-phosphate | cytosol | 4.1.2.40 | (kbaZ and kbaY) or (gatZ and gatY) | -
L-fuculose 1-phosphate aldolase | Dihydroxyacetone phosphate + lald-L -> L-Fuculose 1-phosphate | cytosol | 4.1.2.17 | fucA or ygbL | -
L-fuculose 1-phosphate aldolase | L-Fuculose 1-phosphate -> Dihydroxyacetone phosphate + lald-L | cytosol | 4.1.2.17 | fucA or ygbL | -
Glycerol-3-phosphate dehydrogenase (NADP) | Dihydroxyacetone phosphate + H+ + Nicotinamide adenine dinucleotide phosphate - reduced -> Glycerol 3-phosphate + Nicotinamide adenine dinucleotide phosphate | cytosol | 1.1.1.94 | gpsA | -
Glycerol-3-phosphate dehydrogenase (NADP) | Glycerol 3-phosphate + Nicotinamide adenine dinucleotide phosphate -> Dihydroxyacetone phosphate + H+ + Nicotinamide adenine dinucleotide phosphate - reduced | cytosol | 1.1.1.94 | gpsA | -
Rhamnulose-1-phosphate aldolase | Dihydroxyacetone phosphate + lald-L -> L-Rhamnulose 1-phosphate | cytosol | 4.1.2.19 | rhaD | -
Rhamnulose-1-phosphate aldolase | L-Rhamnulose 1-phosphate -> Dihydroxyacetone phosphate + lald-L | cytosol | 4.1.2.19 | rhaD | -
LCAD_f | H2O + lald-L + Nicotinamide adenine dinucleotide -> 2 H+ + lac-L + Nicotinamide adenine dinucleotide - reduced | cytosol | - | aldA or aldB or frmA or puuC | -
LCAD_b | 2 H+ + lac-L + Nicotinamide adenine dinucleotide - reduced -> H2O + lald-L + Nicotinamide adenine dinucleotide | cytosol | - | aldA or aldB or frmA or puuC | -
Lactaldehyde dehydrogenase | H2O + lald-L + Nicotinamide adenine dinucleotide -> 2 H+ + lac-L + Nicotinamide adenine dinucleotide - reduced | cytosol | 1.2.1.22 | adhE | -
Lacaldehyde reductase (S-propane-1,2-diol forming) | H+ + lald-L + Nicotinamide adenine dinucleotide - reduced -> (S)-Propane-1,2-diol + Nicotinamide adenine dinucleotide | cytosol | 1.1.1.77 | fucO | -
Lacaldehyde reductase (S-propane-1,2-diol forming) | (S)-Propane-1,2-diol + Nicotinamide adenine dinucleotide -> H+ + lald-L + Nicotinamide adenine dinucleotide - reduced | cytosol | 1.1.1.77 | fucO | -
Methylisocitrate lyase | Pyruvate + Succinate -> Methylisocitrate | cytosol | 4.1.3.30 | prpB | -
Methylisocitrate lyase | Methylisocitrate -> Pyruvate + Succinate | cytosol | 4.1.3.30 | prpB | -
Propanoyl-CoA: succinate CoA-transferase | Propanoyl-CoA + Succinate -> Propionate (n-C3:0) + Succinyl-CoA | cytosol | 2.8.3.1 | scpC | -
Acetate-CoA ligase (ADP-forming) | ATP C10H12N5O13P3 + Coenzyme A + Propionate (n-C3:0) -> ADP C10H12N5O10P2 + Phosphate + Propanoyl-CoA | cytosol | 6.2.1.13 | prpE | -
2-methylcitrate synthase | H2O + Oxaloacetate + Propanoyl-CoA -> 2-Methylcitrate + Coenzyme A + H+ | cytosol | 2.3.3.5 | prpC | -
2-methylcitrate dehydratase | 2-Methylcitrate -> Cis-2-Methylaconitate + H2O | cytosol | 4.2.1.79 | prpD | -
MICITD | Cis-2-Methylaconitate + H2O -> Methylisocitrate | cytosol | - | acnA or acnB | -
Phosphate acetyltransferase | Phosphate + Propanoyl-CoA -> Coenzyme A + Propanoyl phosphate | cytosol | 2.3.1.222, 2.3.1.8 | pta | -
Propionate kinase | ADP C10H12N5O10P2 + Propanoyl phosphate -> ATP C10H12N5O13P3 + Propionate (n-C3:0) | cytosol | 2.7.2.15 | tdcD | -
Propionate kinase | ATP C10H12N5O13P3 + Propionate (n-C3:0) -> ADP C10H12N5O10P2 + Propanoyl phosphate | cytosol | 2.7.2.15 | tdcD | -
Methylmalonyl-CoA mutase | Succinyl-CoA -> (R)-Methylmalonyl-CoA | cytosol | 5.4.99.2 | scpA | -
Methylmalonyl-CoA epimerase | (R)-Methylmalonyl-CoA -> (S)-Methylmalonyl-CoA | cytosol | 5.1.99.1 | - | -
Methylmalonyl-CoA decarboxylase | H+ + (S)-Methylmalonyl-CoA -> CO2 + Propanoyl-CoA | cytosol | 4.1.1.41, 4.1.1.9 | scpB | -
Methylmalonyl-CoA epimerase | (S)-Methylmalonyl-CoA -> (R)-Methylmalonyl-CoA | cytosol | 5.1.99.1 | - | -
3-(3-hydroxy-phenyl)propionate hydroxylase | 3-(3-hydroxy-phenyl)propionate + H+ + Nicotinamide adenine dinucleotide - reduced + O2 -> 3-(2,3-Dihydroxyphenyl)propanoate + H2O + Nicotinamide adenine dinucleotide | cytosol | 1.14.13.127 | mhpA | -
2,3-dihydroxypheylpropionate 1,2-dioxygenase | 3-(2,3-Dihydroxyphenyl)propanoate + O2 -> 2-Hydroxy-6-oxonona-2,4-diene-1,9-dioate | cytosol | 1.13.11.16 | mhpB | -
2-hydroxy-6-ketonona-2,4-dienedioic acid hydrolase | H2O + 2-Hydroxy-6-oxonona-2,4-diene-1,9-dioate -> 2 H+ + 2-Oxopent-4-enoate + Succinate | cytosol | 3.7.1.14 | mhpC | -
Arbutin 6-phosphate glucohydrolase | Arbutin 6-phosphate + H2O -> D-Glucose 6-phosphate + Hydroquinone | cytosol | 3.2.1.86 | bglA | -
Phosphoglucomutase | D-Glucose 6-phosphate -> D-Glucose 1-phosphate | cytosol | 5.4.2.2, 5.4.2.5, 5.4.2.8 | pgm or yqaB | -
GALU_f | D-Glucose 1-phosphate + H+ + UTP C9H11N2O15P3 -> Diphosphate + UDPglucose | cytosol | - | galU | -
GALU_b | Diphosphate + UDPglucose -> D-Glucose 1-phosphate + H+ + UTP C9H11N2O15P3 | cytosol | - | galU | -
Maltodextrin phosphorylase (maltopentaose) | D-Glucose 1-phosphate + Maltotetraose -> Maltopentaose + Phosphate | cytosol | 2.4.1.1 | malP | -
Amylomaltase (maltopentaose) | Maltose C12H22O11 + Maltopentaose -> glc-D + Maltohexaose | cytosol | 2.4.1.25 | malQ | -
Amylomaltase (maltohexaose) | Maltose C12H22O11 + Maltohexaose -> glc-D + Maltoheptaose | cytosol | 2.4.1.25 | malQ | -
Maltodextrin glucosidase (maltoheptaose) | H2O + Maltoheptaose -> glc-D + Maltohexaose | cytosol | 3.2.1.20 | malZ | -
Maltodextrin glucosidase (maltohexaose) | H2O + Maltohexaose -> glc-D + Maltopentaose | cytosol | 3.2.1.20 | malZ | -
Maltodextrin glucosidase (maltopentaose) | H2O + Maltopentaose -> glc-D + Maltotetraose | cytosol | 3.2.1.20, 3.2.1.74 | malZ | -
Amylomaltase (maltotetraose) | Maltose C12H22O11 + Maltotetraose -> glc-D + Maltopentaose | cytosol | 2.4.1.25 | malQ | -
Maltodextrin phosphorylase (maltopentaose) | Maltopentaose + Phosphate -> D-Glucose 1-phosphate + Maltotetraose | cytosol | 2.4.1.1 | malP | -
Maltodextrin phosphorylase (maltohexaose) | D-Glucose 1-phosphate + Maltopentaose -> Maltohexaose + Phosphate | cytosol | 2.4.1.1 | malP | -
Maltodextrin phosphorylase (maltohexaose) | Maltohexaose + Phosphate -> D-Glucose 1-phosphate + Maltopentaose | cytosol | 2.4.1.1 | malP | -
Maltodextrin phosphorylase (maltoheptaose) | D-Glucose 1-phosphate + Maltohexaose -> Maltoheptaose + Phosphate | cytosol | 2.4.1.1 | malP | -
Maltodextrin phosphorylase (maltoheptaose) | Maltoheptaose + Phosphate -> D-Glucose 1-phosphate + Maltohexaose | cytosol | 2.4.1.1 | malP | -
Phosphoglucomutase | D-Glucose 1-phosphate -> D-Glucose 6-phosphate | cytosol | 5.4.2.2, 5.4.2.5, 5.4.2.8 | pgm or yqaB | -
Alpha,alpha-trehalose-phosphate synthase (UDP-forming) | D-Glucose 6-phosphate + UDPglucose -> H+ + Alpha,alpha'-Trehalose 6-phosphate + UDP C9H11N2O12P2 | cytosol | 2.4.1.15 | otsA | -
Trehalose-6-phosphate hydrolase | H2O + Alpha,alpha'-Trehalose 6-phosphate -> D-Glucose 6-phosphate + glc-D | cytosol | 3.2.1.122, 3.2.1.93 | treC | -
Trehalose-phosphatase | H2O + Alpha,alpha'-Trehalose 6-phosphate -> Phosphate + Trehalose | cytosol | 3.1.3.12 | otsB | -
Alpha,alpha-trehalase | H2O + Trehalose -> 2 glc-D | cytosol | 3.2.1.28 | treF | -
UDPglucose--hexose-1-phosphate uridylyltransferase | D-Glucose 1-phosphate + UDPgalactose -> Alpha-D-Galactose 1-phosphate + UDPglucose | cytosol | 2.7.7.12 | galT | -
Galactokinase | ADP C10H12N5O10P2 + Alpha-D-Galactose 1-phosphate + H+ -> ATP C10H12N5O13P3 + D-Galactose | cytosol | 2.7.1.6 | galK or wcaK | -
Galactokinase | ATP C10H12N5O13P3 + D-Galactose -> ADP C10H12N5O10P2 + Alpha-D-Galactose 1-phosphate + H+ | cytosol | 2.7.1.6 | galK or wcaK | -
UDPglucose--hexose-1-phosphate uridylyltransferase | Alpha-D-Galactose 1-phosphate + UDPglucose -> D-Glucose 1-phosphate + UDPgalactose | cytosol | 2.7.7.12 | galT | -
UDPglucose 4-epimerase | UDPgalactose -> UDPglucose | cytosol | 5.1.3.2 | galE | -
UDPglucose 4-epimerase | UDPglucose -> UDPgalactose | cytosol | 5.1.3.2 | galE | -
Maltodextrin glucosidase (maltotetraose) | H2O + Maltotetraose -> glc-D + Maltotriose C18H32O16 | cytosol | - | malZ | -
Amylomaltase (maltotriose) | Maltose C12H22O11 + Maltotriose C18H32O16 -> glc-D + Maltotetraose | cytosol | 2.4.1.25 | malQ | -
Maltodextrin glucosidase (maltotriose) | H2O + Maltotriose C18H32O16 -> glc-D + Maltose C12H22O11 | cytosol | 3.2.1.20 | malZ | -
N-Acetylneuraminate lyase | N-Acetylneuraminate -> N-Acetyl-D-mannosamine + Pyruvate | cytosol | 4.1.3.3 | nanA | -
N-acetylglucosamine-6-phosphate deacetylase | N-Acetyl-D-glucosamine 6-phosphate + H2O -> Acetate + D-Glucosamine 6-phosphate | cytosol | 3.5.1.25 | nagA | -
Glucosamine-6-phosphate deaminase | D-Glucosamine 6-phosphate + H2O -> D-Fructose 6-phosphate + Ammonium | cytosol | 3.5.99.6 | nagB | -
Mannitol-1-phosphate 5-dehydrogenase | D-Fructose 6-phosphate + H+ + Nicotinamide adenine dinucleotide - reduced -> D-Mannitol 1-phosphate + Nicotinamide adenine dinucleotide | cytosol | 1.1.1.17 | mtlD | -
Mannitol-1-phosphate 5-dehydrogenase | D-Mannitol 1-phosphate + Nicotinamide adenine dinucleotide -> D-Fructose 6-phosphate + H+ + Nicotinamide adenine dinucleotide - reduced | cytosol | 1.1.1.17 | mtlD | -
Mannose-6-phosphate isomerase | D-Fructose 6-phosphate -> D-Mannose 6-phosphate | cytosol | 5.3.1.8 | manA | -
Mannose-6-phosphate isomerase | D-Mannose 6-phosphate -> D-Fructose 6-phosphate | cytosol | 5.3.1.8 | manA | -
Sorbitol-6-phosphate dehydrogenase | D-Fructose 6-phosphate + H+ + Nicotinamide adenine dinucleotide - reduced -> Nicotinamide adenine dinucleotide + D-Sorbitol 6-phosphate | cytosol | 1.1.1.140 | srlD | -
Sorbitol-6-phosphate dehydrogenase | Nicotinamide adenine dinucleotide + D-Sorbitol 6-phosphate -> D-Fructose 6-phosphate + H+ + Nicotinamide adenine dinucleotide - reduced | cytosol | 1.1.1.140 | srlD | -
Phosphomannomutase | D-Mannose 6-phosphate -> D-Mannose 1-phosphate | cytosol | 5.4.2.8 | cpsG | -
Phosphomannomutase | D-Mannose 1-phosphate -> D-Mannose 6-phosphate | cytosol | 5.4.2.8 | cpsG | -
Cinnamate dioxygenase | Trans-Cinnamate + H+ + Nicotinamide adenine dinucleotide - reduced + O2 -> Cis-3-(3-carboxyethenyl)-3,5-cyclohexadiene-1,2-diol + Nicotinamide adenine dinucleotide | cytosol | 1.14.12.19 | hcaE and hcaF and hcaC and hcaD | -
2,3-dihydroxycinnamate dehydrogenase | Cis-3-(3-carboxyethenyl)-3,5-cyclohexadiene-1,2-diol + Nicotinamide adenine dinucleotide -> 2,3-dihydroxicinnamic acid + H+ + Nicotinamide adenine dinucleotide - reduced | cytosol | 1.3.1.87 | hcaB | -
2,5-diketo-D-gluconate reductase | 2,5-diketo-D-gluconate + H+ + Nicotinamide adenine dinucleotide phosphate - reduced -> 2-Dehydro-L-gulonate + Nicotinamide adenine dinucleotide phosphate | cytosol | - | dkgB or dkgA | -
2-dehydro-L-gulonate reductase (NADH) | 2-Dehydro-L-gulonate + H+ + Nicotinamide adenine dinucleotide - reduced -> idon-L + Nicotinamide adenine dinucleotide | cytosol | - | ghrB | -
2-dehydro-L-gulonate reductase (NADPH) | 2-Dehydro-L-gulonate + H+ + Nicotinamide adenine dinucleotide phosphate - reduced -> idon-L + Nicotinamide adenine dinucleotide phosphate | cytosol | - | ghrB | -
2,5-diketo-D-gluconate reductase (NADH) | 2,5-diketo-D-gluconate + H+ + Nicotinamide adenine dinucleotide - reduced -> 5-Dehydro-D-gluconate + Nicotinamide adenine dinucleotide | cytosol | - | ghrB | -
2,5-diketo-D-gluconate reductase (NADPH) | 2,5-diketo-D-gluconate + H+ + Nicotinamide adenine dinucleotide phosphate - reduced -> 5-Dehydro-D-gluconate + Nicotinamide adenine dinucleotide phosphate | cytosol | 1.1.1, 1.1.1.215 | ghrB | -
2,3 dioxo-L-gulonate reductase | 2,3-Dioxo-L-gulonate + H+ + Nicotinamide adenine dinucleotide - reduced -> 3-Dehydro-L-gulonate + Nicotinamide adenine dinucleotide | cytosol | 1.1.1.130 | yiaK | -
Beta-fructofuranosidase | H2O + Sucrose 6-phosphate -> D-Fructose + D-Glucose 6-phosphate | cytosol | 3.2.1.26 | - | -
XYLI2i | D-Fructose -> glc-D | cytosol | - | xylA | -
Fructose-1-phosphate kinase | ATP C10H12N5O13P3 + D-Fructose 1-phosphate -> ADP C10H12N5O10P2 + D-Fructose 1,6-bisphosphate + H+ | cytosol | 2.7.1.56 | fruK | -
Galactarate dehydratase | galct-D -> 5-Dehydro-4-deoxy-D-glucarate + H2O | cytosol | 4.2.1.42 | garD | -
5-dehydro-4-deoxyglucarate aldolase | 5-Dehydro-4-deoxy-D-glucarate -> 2-Hydroxy-3-oxopropanoate + Pyruvate | cytosol | 4.1.2.20 | garL | -
Hydroxypyruvate isomerase | 2-Hydroxy-3-oxopropanoate -> Hydroxypyruvate | cytosol | 5.3.1.22 | hyi | -
Hydroxypyruvate isomerase | Hydroxypyruvate -> 2-Hydroxy-3-oxopropanoate | cytosol | 5.3.1.22 | hyi | -
Hydroxypyruvate reductase (NADH) | H+ + Hydroxypyruvate + Nicotinamide adenine dinucleotide - reduced -> (R)-Glycerate + Nicotinamide adenine dinucleotide | cytosol | 1.1.1.26, 1.1.1.29, 1.1.1.81 | ghrA or ghrB | -
Hydroxypyruvate reductase (NADPH) | H+ + Hydroxypyruvate + Nicotinamide adenine dinucleotide phosphate - reduced -> (R)-Glycerate + Nicotinamide adenine dinucleotide phosphate | cytosol | 1.1.1, 1.1.1.79, 1.1.1.81 | ghrA or ghrB | -
Galactonate dehydratase | galctn-D -> 2-Dehydro-3-deoxy-D-galactonate + H2O | cytosol | 4.2.1.140, 4.2.1.6 | b3692 | -
2-dehydro-3-deoxygalactonokinase | 2-Dehydro-3-deoxy-D-galactonate + ATP C10H12N5O13P3 -> 2-Dehydro-3-deoxy-D-galactonate 6-phosphate + ADP C10H12N5O10P2 + H+ | cytosol | 2.7.1.178, 2.7.1.58 | dgoK | -
A-galactosidase (melibiose) | H2O + Melibiose C12H22O11 -> D-Galactose + glc-D | cytosol | 3.2.1.22 | melA | -
Glucarate dehydratase | D-Glucarate -> 5-Dehydro-4-deoxy-D-glucarate + H2O | cytosol | 4.2.1.40 | gudD or gudX | -
3-keto-L-gulonate 6-phosphate decarboxylase | 3-keto-L-gulonate-6-phosphate + H+ -> CO2 + xu5p-L | cytosol | 4.1.1.85 | ulaD or sgbH | -
L-xylulose 5-phosphate 3-epimerase | xu5p-L -> ru5p-L | cytosol | 5.-.-.-, 5.1.3.22 | ulaE | -
L-ribulose-phosphate 4-epimerase | ru5p-L -> xu5p-D | cytosol | 5.1.3.4 | araD or sgbE or ulaF | -
L-ribulose-phosphate 4-epimerase | xu5p-D -> ru5p-L | cytosol | 5.1.3.4 | araD or sgbE or ulaF | -
B-galactosidase | H2O + Lactose C12H22O11 -> D-Galactose + glc-D | cytosol | 3.2.1.108, 3.2.1.23 | lacZ or bglX | -
2-Oxobutanoate formate lyase | 2-Oxobutanoate + Coenzyme A -> Formate + Propanoyl-CoA | cytosol | 2.3.1, 2.3.1.54 | tdcE or (pflA and pflB) | -
Phenethylamine oxidase | H2O + O2 + Phenethylamine -> Hydrogen peroxide + Ammonium + Phenylacetaldehyde | cytosol | 1.4.3.21, 1.4.3.22, 1.4.3.4 | tynA | -
ALDD19x | H2O + Nicotinamide adenine dinucleotide + Phenylacetaldehyde -> 2 H+ + Nicotinamide adenine dinucleotide - reduced + Phenylacetic acid | cytosol | - | feaB | -
Phenylacetate-CoA ligase | ATP C10H12N5O13P3 + Coenzyme A + Phenylacetic acid -> AMP C10H12N5O7P + Phenylacetyl-CoA + Diphosphate | cytosol | 6.2.1.30 | paaK | -
Phosphoglycolate phosphatase | 2-Phosphoglycolate + H2O -> Glycolate C2H3O3 + Phosphate | cytosol | 3.1.3.18 | gph | -
Glycolate oxidase | Glycolate C2H3O3 + Ubiquinone-8 -> Glyoxylate + Ubiquinol-8 | cytosol | - | b2978 and glcD | -
Glycolate oxidase | Glycolate C2H3O3 + Menaquinone 8 -> Glyoxylate + Menaquinol 8 | cytosol | - | b2978 and glcD | -
Glycolate oxidase | 2-Demethylmenaquinone 8 + Glycolate C2H3O3 -> 2-Demethylmenaquinol 8 + Glyoxylate | cytosol | - | b2978 and glcD | -
Phenylpropanoate Dioxygenase | H+ + Nicotinamide adenine dinucleotide - reduced + O2 + Phenylpropanoate -> Cis-3-(3-carboxyethyl)-3,5-cyclohexadiene-1,2-diol + Nicotinamide adenine dinucleotide | cytosol | 1.14.12.19 | hcaE and hcaF and hcaC and hcaD | -
2,3-dihydroxyphenylpropionate dehydrogenase | Cis-3-(3-carboxyethyl)-3,5-cyclohexadiene-1,2-diol + Nicotinamide adenine dinucleotide -> 3-(2,3-Dihydroxyphenyl)propanoate + H+ + Nicotinamide adenine dinucleotide - reduced | cytosol | 1.3.1.87 | hcaB | -
Ribokinase | ATP C10H12N5O13P3 + rib-D -> ADP C10H12N5O10P2 + H+ + Alpha-D-Ribose 5-phosphate | cytosol | 2.7.1.15 | rbsK | -
Phosphopentomutase | Alpha-D-Ribose 5-phosphate -> Alpha-D-Ribose 1-phosphate | cytosol | 5.4.2, 5.4.2.2, 5.4.2.7 | deoB or yhfW | -
Phosphopentomutase | Alpha-D-Ribose 1-phosphate -> Alpha-D-Ribose 5-phosphate | cytosol | 5.4.2, 5.4.2.2, 5.4.2.7 | deoB or yhfW | -
L(+)-tartrate dehydratase | tartr-L -> H2O + Oxaloacetate | cytosol | 4.2.1.32 | ttdA and ttdB | -
Taurine dioxygenase | 2-Oxoglutarate + O2 + Taurine C2H7NO3S -> Aminoacetaldehyde + CO2 + H+ + Sulfite + Succinate | cytosol | 1.14.11.17 | tauD | -
Alpha,alpha-trehalase | H2O + Trehalose -> 2 glc-D | extracellular space | 3.2.1.28 | treA | -
Arabinose-5-phosphate isomerase | ru5p-D -> D-Arabinose 5-phosphate | cytosol | 5.3.1.13 | - | -
Arabinose-5-phosphate isomerase | D-Arabinose 5-phosphate -> ru5p-D | cytosol | 5.3.1.13 | - | -
Alcohol dehydrogenase (glycerol) | D-Glyceraldehyde + H+ + Nicotinamide adenine dinucleotide - reduced -> Glycerol + Nicotinamide adenine dinucleotide | cytosol | 1.1.1.21, 1.1.1.72 | frmA | -
Alcohol dehydrogenase (glycerol) | Glycerol + Nicotinamide adenine dinucleotide -> D-Glyceraldehyde + H+ + Nicotinamide adenine dinucleotide - reduced | cytosol | 1.1.1.21, 1.1.1.72 | frmA | -
Glycerol dehydrogenase | Glycerol + Nicotinamide adenine dinucleotide -> Dihydroxyacetone + H+ + Nicotinamide adenine dinucleotide - reduced | cytosol | 1.1.1.6 | gldA | -
Dihydroxyacetone phosphotransferase | Dihydroxyacetone + Phosphoenolpyruvate -> Dihydroxyacetone phosphate + Pyruvate | cytosol | 2.7.1.121 | dhaK and dhaL and dhaM and ptsH and ptsI | -
Glycerol kinase | ATP C10H12N5O13P3 + Glycerol -> ADP C10H12N5O10P2 + Glycerol 3-phosphate + H+ | cytosol | 2.7.1.30 | glpK | -
Altronate hydrolase | D-Altronate -> 2-Dehydro-3-deoxy-D-gluconate + H2O | cytosol | 4.2.1.7 | uxaA | -
2-dehydro-3-deoxygluconokinase | 2-Dehydro-3-deoxy-D-gluconate + ATP C10H12N5O13P3 -> 2-Dehydro-3-deoxy-D-gluconate 6-phosphate + ADP C10H12N5O10P2 + H+ | cytosol | 2.7.1.178, 2.7.1.45 | kdgK | -
L-arabinose isomerase | arab-L -> rbl-L | cytosol | 5.3.1.4, 5.3.1.5 | araA | -
L-arabinose isomerase | rbl-L -> arab-L | cytosol | 5.3.1.4, 5.3.1.5 | araA | -
L-ribulokinase (L-ribulose) | ATP C10H12N5O13P3 + rbl-L -> ADP C10H12N5O10P2 + H+ + ru5p-L | cytosol | 2.7.1.16 | araB | -
Deoxyribose-phosphate aldolase | 2-Deoxy-D-ribose 5-phosphate -> Acetaldehyde + Glyceraldehyde 3-phosphate | cytosol | 4.1.2.4 | deoC | -
L-fucose isomerase | fuc-L -> fcl-L | cytosol | 5.3.1.3 | fucI | -
L-fucose isomerase | fcl-L -> fuc-L | cytosol | 5.3.1.3 | fucI | -
L-fuculokinase | ATP C10H12N5O13P3 + fcl-L -> ADP C10H12N5O10P2 + L-Fuculose 1-phosphate + H+ | cytosol | 2.7.1.51 | fucK | -
Galactitol-1-phosphate dehydrogenase | Galactitol 1-phosphate + Nicotinamide adenine dinucleotide -> H+ + Nicotinamide adenine dinucleotide - reduced + tag6p-D | cytosol | 1.1.1.251, 1.1.1. | gatD | -
Galactitol-1-phosphate dehydrogenase | H+ + Nicotinamide adenine dinucleotide - reduced + tag6p-D -> Galactitol 1-phosphate + Nicotinamide adenine dinucleotide | cytosol | 1.1.1.251, 1.1.1. | gatD | -
Phosphofructokinase | ATP C10H12N5O13P3 + tag6p-D -> ADP C10H12N5O10P2 + H+ + tagdp-D | cytosol | 2.7.1.11, 2.7.1.144, 2.7.1.56 | pfkB or fruK or (kbaZ and kbaY) | -
Glucuronate isomerase (D-glucuronate) | D-Glucuronate -> D-Fructuronate | cytosol | 5.3.1.12 | uxaC | -
Glucuronate isomerase (D-glucuronate) | D-Fructuronate -> D-Glucuronate | cytosol | 5.3.1.12 | uxaC | -
Mannonate oxidoreductase | D-Fructuronate + H+ + Nicotinamide adenine dinucleotide - reduced -> D-Mannonate + Nicotinamide adenine dinucleotide | cytosol | 1.1.1.57 | uxuB | -
Mannonate oxidoreductase | D-Mannonate + Nicotinamide adenine dinucleotide -> D-Fructuronate + H+ + Nicotinamide adenine dinucleotide - reduced | cytosol | 1.1.1.57 | uxuB | -
D-mannonate hydrolyase | D-Mannonate -> 2-Dehydro-3-deoxy-D-gluconate + H2O | cytosol | 4.2.1.8 | uxuA | -
Glucuronate isomerase (D-galacturonate) | D-Galacturonate -> D-Tagaturonate | cytosol | 5.3.1.12 | uxaC | -
Glucuronate isomerase (D-galacturonate) | D-Tagaturonate -> D-Galacturonate | cytosol | 5.3.1.12 | uxaC | -
Tagaturonate reductase | H+ + Nicotinamide adenine dinucleotide - reduced + D-Tagaturonate -> D-Altronate + Nicotinamide adenine dinucleotide | cytosol | 1.1.1.58 | uxaB | -
Tagaturonate reductase | D-Altronate + Nicotinamide adenine dinucleotide -> H+ + Nicotinamide adenine dinucleotide - reduced + D-Tagaturonate | cytosol | 1.1.1.58 | uxaB | -
Phosphopentomutase 2 (deoxyribose) | 2-Deoxy-D-ribose 1-phosphate -> 2-Deoxy-D-ribose 5-phosphate | cytosol | 5.4.2.7 | deoB | -
Phosphopentomutase 2 (deoxyribose) | 2-Deoxy-D-ribose 5-phosphate -> 2-Deoxy-D-ribose 1-phosphate | cytosol | 5.4.2.7 | deoB | -
L-rhamnose isomerase | L-Rhamnose -> L-Rhamnulose | cytosol | 5.3.1.14 | rhaA | -
L-rhamnose isomerase | L-Rhamnulose -> L-Rhamnose | cytosol | 5.3.1.14 | rhaA | -
Rhamnulokinase | ATP C10H12N5O13P3 + L-Rhamnulose -> ADP C10H12N5O10P2 + H+ + L-Rhamnulose 1-phosphate | cytosol | 2.7.1.5 | rhaB | -
Xylose isomerase | xyl-D -> xylu-D | cytosol | 5.3.1.5 | xylA | -
Xylose isomerase | xylu-D -> xyl-D | cytosol | 5.3.1.5 | xylA | -
Xylulokinase | ATP C10H12N5O13P3 + xylu-D -> ADP C10H12N5O10P2 + H+ + xu5p-D | cytosol | 2.7.1.17 | xylB | -

Genes: ghrB, mhpA, idnO, bglA, atoD, atoA, mhpF, prpE, nanA, nagA, frmA, feaB, puuC, uxaA, malQ, araA, hcaE, hcaF, hcaC, hcaD, dgoK, kdgK, b3692, dhaK, dhaL, dhaM, ptsH, ptsI, hcaB, mhpB, dkgB, dkgA, yiaK, deoC, fadB, fadE, fucI, fucK, fucA, ygbL, fruK, gpsA, nagB, garD, galK, wcaK, melA, galU, garL, gudD, gudX, gatD, gldA, b2978, glcD, glpK, idnK, gntK, uxaC, mhpC, mhpE, hyi, ghrA, idnD, ulaD, sgbH, lacZ, bglX, aldA, aldB, adhE, fucO, mtlD, manA, uxuB, prpD, prpB, prpC, acnA, acnB, malZ, malP, scpB, scpA, uxuA, tdcE, pflA, pflB, mhpD, paaK, tynA, pfkB, kbaZ, kbaY, gph, pgm, yqaB, cpsG, tdcD, scpC, deoB, yhfW, pta, rbsK, araB, araD, sgbE, ulaF, rhaA, rhaB, rhaD, srlD, uxaB, ttdA, ttdB, tauD, gatZ, gatY, treC, otsB, otsA, treF, treA, galE, galT, ulaE, xylA, xylB

Subsystem: Alternate Carbon Metabolism